One subsystem of AGORA2 Escherichia coli FVEC1302, a genome-scale metabolic model of Escherichia coli FVEC1302, version 2.01: 8 reactions and 8 genes.

- CMP-N-acetyl-beta-neuraminate(2-) + alpha-N-acetylneuraminosyl-(2->3)-beta-D-galactosyl-(1->4)-beta-D-glucosylceramide(1-) <-> CMP + GD3 + H+ in the cytosol. CMP-N-acetylneuraminate:alpha-N-acetylneuraminyl-2,3-beta-D-galactoside alpha-2,8-N-acetylneuraminyltransferase, encoded by ECFG_RS19640.
- alpha-N-Acetylneuraminyl-2,3-beta-D-galactosyl-R + CMP-N-acetyl-beta-neuraminate(2-) <-> alpha-N-Acetylneuraminyl-2,8-alpha-N-acetylneuraminyl-2,3-beta-D- galactosyl-R + CMP + H+ in the cytosol. CMP-N-acetylneuraminate:alpha-N-acetylneuraminyl-2,3-beta-D-galactoside alpha-2,8-N-acetylneuraminyltransferase, encoded by ECFG_RS19640.
- N-acetylneuraminate + GT1b <-> GQ1 + H2O in the cytosol. Acylneuraminyl hydrolase, encoded by WP_000871518.1.
- N-acetylneuraminate + D-galactosyl-N-acylsphingosine + H+ <-> N-Acetylneuraminyl-Galactosylceramide + H2O in the cytosol. Acylneuraminyl hydrolase, encoded by WP_000871518.1.
- D-galactopyranose 1-phosphate + H2O <-> L-Galactose + phosphate in the cytosol. beta-L-galactose-1-phosphate phosphohydrolase, encoded by WP_001309561.1.
- Dolichyl phosphate D-mannose, human liver homolog + 10 H2O <-> dolichyl phosphate(2-) + 10 H+ + 10 D-Mannose in the cytosol. Dolichyl-beta-D-mannosyl-phosphate dolichylphosphohydrolase, encoded by WP_001306594.1.
- ganglioside GM1 + H2O <-> N-Acetyl-D-galactosaminyl-1,4-beta-N-acetylneuraminyl-2,3-alpha-D- galactosyl-1,4-beta-D-glucosylceramide + D-Galactose in the cytosol. D-Galactosyl-N-acetyl-D-galactosaminyl-(N-acetylneuraminyl)-D- galactosyl-D-glucosylceramide galactohydrolase, encoded by WP_000177868.1 or ECFG_RS19990.
- D-Galactosyl-1,4-beta-D-glucosyl-R + UDP-D-galactose(2-) <-> D-Galactosyl-1,3-beta-D-galactosyl-1,4-beta-D-glucosyl-R + H+ + UDP in the cytosol. UDP-alpha-D-galactose:D-galactosyl-(1->4)-beta-D-glucosyl-R 3-beta-galactosyltransferase, encoded by WP_000139685.1 or ECFG_RS21420.

Genes: ECFG_RS19640, WP_000871518.1, WP_001309561.1, WP_001306594.1, WP_000177868.1, ECFG_RS19990, WP_000139685.1, ECFG_RS21420

Subsystem: N-glycan degradation